One subsystem of AGORA2 Staphylococcus aureus subsp aureus 71193, a genome-scale metabolic model of Staphylococcus aureus subsp aureus 71193, version 2.01: 22 reactions and 24 genes.

1. aspartate kinase, irreversible
   L-aspartate + ATP -> 4-Phospho-L-aspartate + ADP  (cytosol)
   Genes: 1155084.3.1147.peg or 1155084.3.1212.peg

2. aspartate-semialdehyde dehydrogenase, EC 1.2.1.11
   L-Aspartate 4-semialdehyde + Nicotinamide adenine dinucleotide phosphate + hydrogenphosphate <-> 4-Phospho-L-aspartate + proton + Nicotinamide adenine dinucleotide phosphate - reduced  (cytosol)
   Genes: 1155084.3.1213_2.peg

3. choline dehydrogenase, EC 1.1.1.-, 1.1.1.1
   Choline + Nicotinamide adenine dinucleotide -> betaine aldehyde + proton + Nicotinamide adenine dinucleotide - reduced  (cytosol)
   Genes: ST398NM01_RS13040

4. betaine-aldehyde dehydrogenase, EC 1.2.1.8
   betaine aldehyde + Water + Nicotinamide adenine dinucleotide -> glycine betaine + 2 proton + Nicotinamide adenine dinucleotide - reduced  (cytosol)
   Genes: ST398NM01_RS13045

5. betaine-aldehyde dehydrogenase, EC 1.2.1.8
   betaine aldehyde + Water + Nicotinamide adenine dinucleotide phosphate -> glycine betaine + 2 proton + Nicotinamide adenine dinucleotide phosphate - reduced  (cytosol)
   Genes: ST398NM01_RS13045

6. glycerate dehydrogenase, EC 1.1.1.29
   proton + 3-hydroxypyruvate + Nicotinamide adenine dinucleotide - reduced <-> D-glycerate + Nicotinamide adenine dinucleotide  (cytosol)
   Genes: ST398NM01_RS04020 or ST398NM01_RS11430

7. Glycerate dehydrogenase (NADP), EC 1.1.1.79, 1.1.1.81
   proton + 3-hydroxypyruvate + Nicotinamide adenine dinucleotide phosphate - reduced <-> D-glycerate + Nicotinamide adenine dinucleotide phosphate  (cytosol)
   Genes: ST398NM01_RS11430 or ST398NM01_RS04020

8. homoserine dehydrogenase (NADH), EC 1.1.1.3
   L-homoserine + Nicotinamide adenine dinucleotide <-> L-Aspartate 4-semialdehyde + proton + Nicotinamide adenine dinucleotide - reduced  (cytosol)
   Genes: 1155084.3.1148.peg

9. homoserine dehydrogenase (NADPH), EC 1.1.1.3
   L-homoserine + Nicotinamide adenine dinucleotide phosphate <-> L-Aspartate 4-semialdehyde + proton + Nicotinamide adenine dinucleotide phosphate - reduced  (cytosol)
   Genes: 1155084.3.1148.peg

10. homoserine kinase, EC 2.7.1.39
   ATP + L-homoserine -> ADP + proton + O-phosphonato-L-homoserine(2-)  (cytosol)
   Genes: 1155084.3.1150_6.peg

11. Threonine Synthase, EC 4.2.3.1
   Water + O-phosphonato-L-homoserine(2-) -> hydrogenphosphate + L-threonine  (cytosol)
   Genes: 1155084.3.1149.peg

12. Threonine aldolase
   L-threonine -> Acetaldehyde + Glycine  (cytosol)
   Genes: 1155084.3.1139.peg or 1155084.3.1140.peg

13. glycine-cleavage complex, EC 1.4.4.2
   Glycine + proton + Lipoylprotein -> S-Aminomethyldihydrolipoylprotein + Carbon dioxide  (cytosol)
   Genes: ST398NM01_RS07220 or ST398NM01_RS07225

14. glycine cleavage complex, EC 2.1.2.10
   S-Aminomethyldihydrolipoylprotein + 5,6,7,8-Tetrahydrofolate -> Dihydrolipolprotein + 5,10-Methylenetetrahydrofolate + Ammonium  (cytosol)
   Genes: ST398NM01_RS07230 and ST398NM01_RS03885

15. glycine-cleavage complex, EC 1.8.1.4
   Dihydrolipolprotein + Nicotinamide adenine dinucleotide -> proton + Lipoylprotein + Nicotinamide adenine dinucleotide - reduced  (cytosol)
   Genes: (ST398NM01_RS03885 and unknown gene) or (ST398NM01_RS07225 and ST398NM01_RS07220 and ST398NM01_RS03885)

16. Glycine Hydroxymethyltransferase, Reversible, EC 2.1.2.1
   L-serine + 5,6,7,8-Tetrahydrofolate <-> Glycine + Water + 5,10-Methylenetetrahydrofolate  (cytosol)
   Genes: 1155084.3.1891.peg

17. glycine C-acetyltransferase irreversible
   Acetyl-CoA + Glycine -> L-2-amino-3-oxobutanoic acid + Coenzyme A  (cytosol)
   Genes: 1155084.3.467_4.peg

18. L-threonine dehydrogenase, EC 1.1.1.103
   Nicotinamide adenine dinucleotide + L-threonine -> L-2-amino-3-oxobutanoic acid + proton + Nicotinamide adenine dinucleotide - reduced  (cytosol)
   Genes: 1155084.3.470.peg

19. L-Threonine Deaminase, EC 4.3.1.19
   L-threonine -> 2-Oxobutanoate + Ammonium  (cytosol)
   Genes: 1155084.3.1255_2.peg or 1155084.3.1840_3.peg

20. 3-Phospho-D-glycerateNAD+ 2-oxidoreductase, EC 1.1.1.95
   3-Phospho-D-glycerate + Nicotinamide adenine dinucleotide <-> 3-phosphonatooxypyruvate(3-) + proton + Nicotinamide adenine dinucleotide - reduced  (cytosol)
   Genes: 1155084.3.1526.peg

21. Phosphoserine Transaminase, EC 2.6.1.52
   3-phosphonatooxypyruvate(3-) + L-glutamate -> 2-Oxoglutarate + O-Phospho-L-serine  (cytosol)
   Genes: 1155084.3.1525_3.peg

22. Phosphoserine Phosphatase (L-Serine), EC 3.1.3.3
   Water + O-Phospho-L-serine -> hydrogenphosphate + L-serine  (cytosol)
   Genes: 1155084.3.1527_4.peg

Subsystem: Glycine, serine, alanine, and threonine metabolism